One subsystem of Path2Models BMID000000140389, a genome-scale metabolic model of Brucella suis VBI22: 3 reactions and 11 genes.
The model assigns no subsystems; reactions are grouped by the KEGG pathway of their KEGG reaction, so a group may be only a fragment of its pathway. Arrows are two-way because the pipeline did not curate directions.

reaction | equation | compartment | EC | gene rule | PMID
(S)-3-hydroxyacyl-CoA:NAD+ oxidoreductase | H(+) + NADH(2-) + 3-oxoadipyl-CoA(5-) ⇌ 3-hydroxyadipyl-CoA + NAD(+) | intracellular | 1.1.1.157, 1.1.1.35 | BSVBI22_A1965 or BSVBI22_B0219 or BSVBI22_B1077 or BSVBI22_B0785 or MetaCyc_GJTI_2448_MONOMER or MetaCyc_GJTI_2675_MONOMER or MetaCyc_GJTI_3316_MONOMER or MetaCyc_GJTI_2010_MONOMER | -
(3S)-3-hydroxyacyl-CoA hydro-lyase | H2O + 2,3-didehydroadipoyl-CoA ⇌ 3-hydroxyadipyl-CoA | intracellular | 4.2.1.17 | BSVBI22_A2180 or BSVBI22_B0785 | -
R06943 | FAD + cis-3,4-dehydroadipyl-CoA ⇌ FADH2 + 2,3-didehydroadipoyl-CoA | intracellular | 1.3.99.- | BSVBI22_B0216 or BSVBI22_B1079 | -

Subsystem: Caprolactam degradation